Fatty acid elongation (even-chain) in Homo sapiens
Subsystem of model_modified (SysBioChalmers/EnzymeConstrained_humanModels), a genome-scale metabolic model of Homo sapiens. It holds 20 reactions and 12 genes.

1. Very-Long-Chain 3-Oxoacyl Coenzyme A Synthase (HMR_2190), EC 2.3.1.199
   H+ + malonyl-CoA + palmitoyl-CoA → 3-oxooctadecanoyl-CoA + CO2 + CoA  (cytosol)
   Genes: ELOVL5 or ELOVL1 or ELOVL4 or ELOVL7 or ELOVL6
   Evidence: PMID 16564093, 19505953, 17583696, 12032166, 11567032

2. HMR_2191, EC 1.1.1.330
   3-oxooctadecanoyl-CoA + H+ + NADPH → 3-hydroxyoctadecanoyl-CoA + NADP+  (cytosol)
   Genes: HSD17B12
   Evidence: PMID 10479480, 12482854

3. Very-Long-Chain (3R)-3-Hydroxyacyl Coenzyme A Dehydratase (HMR_2193), EC 4.2.1.134
   3-hydroxyoctadecanoyl-CoA → (2E)-octadecenoyl-CoA + H2O  (cytosol)
   Genes: HACD3 or HIGD2A or HACD1 or HACD4 or HACD2
   Evidence: PMID 16564093, 4379659

4. HMR_2194, EC 1.3.1.93
   (2E)-octadecenoyl-CoA + H+ + NADPH → NADP+ + stearoyl-CoA  (cytosol)
   Genes: TECR
   Evidence: PMID 12482854, 10479480

5. HMR_2201, EC 2.3.1.199
   H+ + malonyl-CoA + stearoyl-CoA → 3-oxoeicosanoyl-CoA + CO2 + CoA  (cytosol)
   Genes: ELOVL5 or ELOVL1 or ELOVL4 or ELOVL7 or ELOVL6
   Evidence: PMID 10479480

6. HMR_2202, EC 1.1.1.330
   3-oxoeicosanoyl-CoA + H+ + NADPH → 3-hydroxyeicosanoyl-CoA + NADP+  (cytosol)
   Genes: HSD17B12
   Evidence: PMID 10479480

7. HMR_2203, EC 4.2.1.134
   3-hydroxyeicosanoyl-CoA → (2E)-eicosenoyl-CoA + H2O  (cytosol)
   Genes: HACD3 or HIGD2A or HACD1 or HACD4 or HACD2
   Evidence: PMID 10479480

8. HMR_2204, EC 1.3.1.93
   (2E)-eicosenoyl-CoA + H+ + NADPH → eicosanoyl-CoA + NADP+  (cytosol)
   Genes: TECR
   Evidence: PMID 10479480

9. HMR_2205, EC 2.3.1.199
   eicosanoyl-CoA + H+ + malonyl-CoA → 3-oxodocosanoyl-CoA + CO2 + CoA  (cytosol)
   Genes: ELOVL5 or ELOVL1 or ELOVL4 or ELOVL7 or ELOVL6
   Evidence: PMID 10479480, 19826053

10. HMR_2208, EC 1.1.1.330
   3-oxodocosanoyl-CoA + H+ + NADPH → 3-hydroxydocosanoyl-CoA + NADP+  (cytosol)
   Genes: HSD17B12
   Evidence: PMID 10479480

11. HMR_2209, EC 4.2.1.134
   3-hydroxydocosanoyl-CoA → (2E)-docosenoyl-CoA + H2O  (cytosol)
   Genes: HACD3 or HIGD2A or HACD1 or HACD4 or HACD2
   Evidence: PMID 10479480

12. Very-Long-Chain Enoyl Coenzyme A Reductase (HMR_2210), EC 1.3.1.93
   (2E)-docosenoyl-CoA + H+ + NADPH → docosanoyl-CoA + NADP+  (cytosol)
   Genes: TECR
   Evidence: PMID 10479480

13. Very-Long-Chain 3-Oxoacyl Coenzyme A Synthase (HMR_2211), EC 2.3.1.199
   docosanoyl-CoA + H+ + malonyl-CoA → 3-oxotetracosanoyl-CoA + CO2 + CoA  (cytosol)
   Genes: ELOVL5 or ELOVL1 or ELOVL4 or ELOVL7 or ELOVL6
   Evidence: PMID 10479480

14. HMR_2212, EC 1.1.1.330
   3-oxotetracosanoyl-CoA + H+ + NADPH → 3-hydroxytetracosanoyl-CoA + NADP+  (cytosol)
   Genes: HSD17B12
   Evidence: PMID 10479480

15. HMR_2213, EC 4.2.1.134
   3-hydroxytetracosanoyl-CoA → (2E)-tetracosenoyl-CoA + H2O  (cytosol)
   Genes: HACD3 or HIGD2A or HACD1 or HACD4 or HACD2
   Evidence: PMID 10479480

16. HMR_2214, EC 1.3.1.93
   (2E)-tetracosenoyl-CoA + H+ + NADPH → NADP+ + tetracosanoyl-CoA  (cytosol)
   Genes: TECR
   Evidence: PMID 10479480

17. Very-Long-Chain 3-Oxoacyl Coenzyme A Synthase (HMR_2215), EC 2.3.1.199
   H+ + malonyl-CoA + tetracosanoyl-CoA → 3-oxohexacosanoyl-CoA + CO2 + CoA  (cytosol)
   Genes: ELOVL5 or ELOVL1 or ELOVL4 or ELOVL7 or ELOVL6
   Evidence: PMID 18728184, 16036915

18. Very-Long-Chain 3-Oxoacyl Coenzyme A Reductase (HMR_2217), EC 1.1.1.330
   3-oxohexacosanoyl-CoA + H+ + NADPH → 3-hydroxyhexacosanoyl-CoA + NADP+  (cytosol)
   Genes: HSD17B12

19. Very-Long-Chain (3R)-3-Hydroxyacyl Coenzyme A Dehydratase (HMR_2218), EC 4.2.1.134
   3-hydroxyhexacosanoyl-CoA → (2E)-hexacosenoyl-CoA + H2O  (cytosol)
   Genes: HACD3 or HIGD2A or HACD1 or HACD4 or HACD2

20. Very-Long-Chain Enoyl Coenzyme A Reductase (HMR_2219), EC 1.3.1.93
   (2E)-hexacosenoyl-CoA + H+ + NADPH → hexacosanoyl-CoA + NADP+  (cytosol)
   Genes: TECR